Beta oxidation of phytanic acid (peroxisomal) in Homo sapiens
Subsystem of NCI_H226 (SysBioChalmers/EnzymeConstrained_humanModels), a genome-scale metabolic model of Homo sapiens. It holds 19 reactions and 17 genes.

1. HMR_3482, EC 6.2.1.24
   AMP + phytanoyl-CoA + PPi <=> ATP + CoA + phytanic acid  (peroxisome)
   Genes: SLC27A2
   Evidence: PMID 11356164, 10198260

2. HMR_3484, EC 1.14.11.18
   AKG + O2 + phytanoyl-CoA => 2-hydroxyphytanoyl-CoA + CO2 + succinate  (peroxisome)
   Genes: PHYH
   Evidence: PMID 8954107, 16186124, 11555634

3. HMR_3486, EC 4.1.-.-
   2-hydroxyphytanoyl-CoA => 2(S)-pristanal + formyl-CoA  (peroxisome)
   Genes: HACL1
   Evidence: PMID 10468558, 9166898

4. HMR_3488, EC 1.14.11.18
   2(S)-pristanal + H2O + NAD+ => (2R,6S,10S)-pristanate + 2 H+ + NADH  (peroxisome)
   Genes: PHYH
   Evidence: PMID 9662422, 11356164

5. HMR_3489, EC 6.2.1.3
   (2R,6S,10S)-pristanate + ATP + CoA <=> (2S)-pristanoyl-CoA + AMP + PPi  (peroxisome)
   Genes: ACSL4 or ACOT2 or ACSL3 or ACSL1
   Evidence: PMID 11356164

6. Alpha-Methylacyl Coenzyme A Racemase, EC 5.1.99.4
   (2R)-pristanoyl-CoA <=> (2S)-pristanoyl-CoA  (peroxisome)
   Genes: AMACR
   Evidence: PMID 11060344, 11060359, 7649182

7. HMR_3498, EC 1.3.3.6
   (2S)-pristanoyl-CoA + O2 => H2O2 + trans-2,3-dehydropristanoyl-CoA  (peroxisome)
   Genes: ACOX3 or ACOX1
   Evidence: PMID 11356164, 9271077, 8387517, 8943006, 15599942

8. HMR_3501, EC 4.2.1.17
   H2O + trans-2,3-dehydropristanoyl-CoA => 3-hydroxypristanoyl-CoA  (peroxisome)
   Genes: HADHA and EHHADH and ECI1 and ECI2
   Evidence: PMID 11060359, 16385454, 8902629, 9089413

9. HMR_3503, EC 1.1.1.35, 1.1.1.211
   3-hydroxypristanoyl-CoA + NAD+ => 3-ketopristanoyl-CoA + H+ + NADH  (peroxisome)
   Genes: ACAA1 and EHHADH and HSD17B4
   Evidence: PMID 11060359, 16385454, 8902629, 9089413

10. 4, 8, 12-Trimethyltridecanoyl Coenzyme A:Propanoyl Coenzyme A C2-4, 8, 12-Trimethyltridecanoyltransferase, EC 2.3.1.154
   3-ketopristanoyl-CoA + CoA => 4,8,12-trimethyltridecanoyl-CoA + propanoyl-CoA  (peroxisome)
   Genes: ACAA1 and MYO5B
   Evidence: PMID 10706581, 16685654

11. HMR_3506, EC 1.3.3.6
   4,8,12-trimethyltridecanoyl-CoA + O2 => (4R,8R,12R)-trimethyl-(2E)-tridecenoyl-CoA + H2O2  (peroxisome)
   Genes: ACOX3 or ACOX1
   Evidence: PMID 11356164, 9271077, 9469587

12. HMR_3508, EC 4.2.1.17
   (4R,8R,12R)-trimethyl-(2E)-tridecenoyl-CoA + H2O => 3(R)-hydroxy-(4R,8R,12R)-trimethyl-tridecanoyl-CoA  (peroxisome)
   Genes: HADHA and EHHADH and ECI1 and ECI2
   Evidence: PMID 11060359

13. HMR_3509, EC 1.1.1.35, 1.1.1.211
   3(R)-hydroxy-(4R,8R,12R)-trimethyl-tridecanoyl-CoA + NAD+ => 3-oxo-(4R,8R,12R)-trimethyl-tridecanoyl-CoA + H+ + NADH  (peroxisome)
   Genes: ACAA1 and EHHADH and HSD17B4
   Evidence: PMID 11060359

14. HMR_3510, EC 2.3.1.16
   3-oxo-(4R,8R,12R)-trimethyl-tridecanoyl-CoA + CoA => (2R,6R,10R)-trimethyl-hendecanoyl-CoA + acetyl-CoA  (peroxisome)
   Genes: ACAA1 and MYO5B
   Evidence: PMID 11060359

15. HMR_3511, EC 5.1.99.4
   (2R,6R,10R)-trimethyl-hendecanoyl-CoA => (2S,6R,10R)-trimethyl-hendecanoyl-CoA  (peroxisome)
   Genes: AMACR
   Evidence: PMID 11060359

16. HMR_3512, EC 1.3.3.6
   (2S,6R,10R)-trimethyl-hendecanoyl-CoA + O2 => (2S,6R,10R)-trimethyl-(2E)-hendecenoyl-CoA + H2O2  (peroxisome)
   Genes: ACOX3 or ACOX1
   Evidence: PMID 11356164, 9271077

17. HMR_3513, EC 4.2.1.17
   (2S,6R,10R)-trimethyl-(2E)-hendecenoyl-CoA + H2O => 3(R)-hydroxy-(2S,6R,10)-trimethyl-hendecanoyl-CoA  (peroxisome)
   Genes: HADHA and EHHADH and ECI1 and ECI2
   Evidence: PMID 11060359

18. HMR_3514, EC 1.1.1.35, 1.1.1.211
   3(R)-hydroxy-(2S,6R,10)-trimethyl-hendecanoyl-CoA + NAD+ => 3-oxo-(2S,6R,10R)-trimethyl-hendecanoyl-CoA + H+ + NADH  (peroxisome)
   Genes: ACAA1 and EHHADH and HSD17B4
   Evidence: PMID 11060359

19. HMR_3515, EC 2.3.1.154
   3-oxo-(2S,6R,10R)-trimethyl-hendecanoyl-CoA + CoA => 4(R),8-dimethyl-nonanoyl-CoA + propanoyl-CoA  (peroxisome)
   Genes: ACAA1 and MYO5B
   Evidence: PMID 11060359